One subsystem of EMBL GEMs Bacillus sinesaloumensis Marseille P3516, a genome-scale metabolic model of Bacillus sinesaloumensis Marseille P3516: 13 reactions and 17 genes.
The model file names no subsystems; reactions are grouped by the subsystem or pathway that their identifiers have in BiGG, VMH, KEGG or MetaCyc, so a group may be only a fragment of its pathway.

reaction | equation | compartment | EC | gene rule | PMID
Alanyl aminopeptidase (cys-gly) | Cys-Gly + H2O → L-Cysteine + Glycine | cytosol | 3.4.13.18 | WP_077618715.1 or WP_077619090.1 or WP_077619228.1 | -
Cysteine synthase  Thiosulfate | O-Acetyl-L-serine + Reduced thioredoxin + Thiosulfate ⇌ Acetate + L-Cysteine + H+ + Sulfite + Oxidized thioredoxin | cytosol | 2.5.1.47, 2.5.1.49, 4.2.99.8 | WP_077620176.1 | -
Cysteine Desulfhydrase | L-Cysteine + H2O → Hydrogen sulfide + Ammonium + Pyruvate | cytosol | 4.4.1.8 | WP_077619095.1 or WP_077620471.1 or WP_077620476.1 | -
Cysteine synthase | O-Acetyl-L-serine + Hydrogen sulfide → Acetate + L-Cysteine + H+ | cytosol | 2.5.1.65 | WP_077620029.1 | -
Cysteine desulfurase | L-Cysteine → L-Alanine + Sulfur | cytosol | - | WP_077619090.1 | -
Cysteine transaminase | 2-Oxoglutarate + L-Cysteine ⇌ L-Glutamate + Mercaptopyruvate | cytosol | 2.6.1.3 | WP_077617566.1 | -
Cysteine synthase | O-Acetyl-L-serine + Hydrogen sulfide → Acetate + L-Cysteine | cytosol | 2.5.1.47, 2.5.1.65 | WP_077620176.1 | -
Sulfate adenyltransferase | ATP + GTP + H2O + Sulfate → Adenosine 5'-phosphosulfate + GDP + Phosphate + Diphosphate | cytosol | 2.7.7.4 | WP_077620214.1 | -
Adenylyl-sulfate kinase | Adenosine 5'-phosphosulfate + ATP → ADP + H+ + 3'-Phosphoadenylyl sulfate | cytosol | 2.7.1.25 | WP_077618495.1 or WP_077621092.1 | -
Phosphoadenylyl-sulfate reductase (thioredoxin) | 3'-Phosphoadenylyl sulfate + Reduced thioredoxin → 2 H+ + Adenosine 3',5'-bisphosphate + Sulfite + Oxidized thioredoxin | cytosol | 1.8.4.8 | WP_077618497.1 or WP_077619009.1 | -
3',5'-bisphosphate nucleotidase | H2O + Adenosine 3',5'-bisphosphate → AMP + Phosphate | cytosol | 3.1.3.7 | - | -
Serine O-acetyltransferase | Acetyl-CoA + L-Serine ⇌ O-Acetyl-L-serine + CoA | cytosol | 2.3.1.30 | WP_077620195.1 or WP_077620771.1 | -
O-acetyl-L-serine sulfhydrylase | O-Acetyl-L-serine + Thiosulfate → Acetate + S-Sulfo-L-cysteine | cytosol | 2.5.1.47 | WP_077617815.1 or WP_077620176.1 | -

Subsystem: Cysteine Metabolism